Microbial metabolism in diverse environments - Methanotorris igneus
KEGG pathway mig01120
Organism: Methanotorris igneus (Prokaryotes > Archaea > Methanobacteriota > Methanotorris)
Projected from a reference pathway through KEGG orthologs, so not all of it need apply to this organism.
Only part of this genome's gene assignments is listed here.
Class: Pathway map

[2-Oxocarboxylic acid chain extension, 2-oxoglutarate => 2-oxoadipate => 2-oxopimelate => 2-oxosuberate (module M00608, complete in this genome)]
(1) 2-Oxoglutarate + Acetyl-CoA <=> (R)-2-Hydroxybutane-1,2,4-tricarboxylate. Acetyl-CoA + H2O + 2-Oxoglutarate <=> (R)-2-Hydroxybutane-1,2,4-tricarboxylate + CoA (R00271, EC 2.3.3.14). Catalysed by methanogen homocitrate synthase: Metig_0696.
(2) (R)-2-Hydroxybutane-1,2,4-tricarboxylate <=> (Z)-But-1-ene-1,2,4-tricarboxylate. (R)-2-Hydroxybutane-1,2,4-tricarboxylate <=> (Z)-But-1-ene-1,2,4-tricarboxylate + H2O (R03444, EC 4.2.1.114). Catalysed by methanogen homoaconitase large subunit: Metig_0807; methanogen homoaconitase small subunit: Metig_0050, Metig_1570.
(3) (Z)-But-1-ene-1,2,4-tricarboxylate <=> Homoisocitrate. Homoisocitrate <=> (Z)-But-1-ene-1,2,4-tricarboxylate + H2O (R04371, EC 4.2.1.114). Catalysed by methanogen homoaconitase large subunit: Metig_0807; methanogen homoaconitase small subunit: Metig_0050, Metig_1570.
- Alternative to steps 2-3: (R)-2-Hydroxybutane-1,2,4-tricarboxylate <=> Homoisocitrate (R09720, EC 4.2.1.114). Catalysed by methanogen homoaconitase large subunit: Metig_0807; methanogen homoaconitase small subunit: Metig_0050, Metig_1570.
(4) Homoisocitrate <=> 2-Oxoadipate. Homoisocitrate + NAD+ <=> 2-Oxoadipate + CO2 + NADH + H+ (R01934, EC 1.1.1.87). Catalysed by methanogen homoisocitrate dehydrogenase: Metig_0040.
(5) 2-Oxoadipate + Acetyl-CoA <=> (R)-(Homo)2-citrate. 2-Oxoadipate + Acetyl-CoA + H2O <=> (R)-(Homo)2-citrate + CoA (R08331, EC 2.3.3.-). Catalysed by methanogen homocitrate synthase: Metig_0696.
(6) (R)-(Homo)2-citrate <=> cis-(Homo)2-aconitate. (R)-(Homo)2-citrate <=> cis-(Homo)2-aconitate + H2O (R10392, EC 4.2.1.114). Catalysed by methanogen homoaconitase large subunit: Metig_0807; methanogen homoaconitase small subunit: Metig_0050, Metig_1570.
(7) cis-(Homo)2-aconitate <=> (-)-threo-Iso(homo)2-citrate. cis-(Homo)2-aconitate + H2O <=> (-)-threo-Iso(homo)2-citrate (R10393, EC 4.2.1.114). Catalysed by methanogen homoaconitase large subunit: Metig_0807; methanogen homoaconitase small subunit: Metig_0050, Metig_1570.
- Alternative to steps 6-7: (R)-(Homo)2-citrate <=> (-)-threo-Iso(homo)2-citrate (R10391, EC 4.2.1.114). Catalysed by methanogen homoaconitase large subunit: Metig_0807; methanogen homoaconitase small subunit: Metig_0050, Metig_1570.
(8) (-)-threo-Iso(homo)2-citrate <=> 2-Oxopimelate. (-)-threo-Iso(homo)2-citrate + NAD+ <=> 2-Oxopimelate + CO2 + NADH + H+ (R08214, EC 1.1.1.-). Catalysed by methanogen homoisocitrate dehydrogenase: Metig_0040.
(9) 2-Oxopimelate + Acetyl-CoA <=> (R)-(Homo)3-citrate. 2-Oxopimelate + Acetyl-CoA + H2O <=> (R)-(Homo)3-citrate + CoA (R08332, EC 2.3.3.-). Catalysed by methanogen homocitrate synthase: Metig_0696.
(10) (R)-(Homo)3-citrate <=> cis-(Homo)3-aconitate. (R)-(Homo)3-citrate <=> cis-(Homo)3-aconitate + H2O (R10395, EC 4.2.1.114). Catalysed by methanogen homoaconitase large subunit: Metig_0807; methanogen homoaconitase small subunit: Metig_0050, Metig_1570.
(11) cis-(Homo)3-aconitate <=> (-)-threo-Iso(homo)3-citrate. cis-(Homo)3-aconitate + H2O <=> (-)-threo-Iso(homo)3-citrate (R10396, EC 4.2.1.114). Catalysed by methanogen homoaconitase large subunit: Metig_0807; methanogen homoaconitase small subunit: Metig_0050, Metig_1570.
- Alternative to steps 10-11: (R)-(Homo)3-citrate <=> (-)-threo-Iso(homo)3-citrate (R10394, EC 4.2.1.114). Catalysed by methanogen homoaconitase large subunit: Metig_0807; methanogen homoaconitase small subunit: Metig_0050, Metig_1570.
(12) (-)-threo-Iso(homo)3-citrate <=> 2-Oxosuberate. (-)-threo-Iso(homo)3-citrate + NAD+ <=> 2-Oxosuberate + CO2 + NADH + H+ (R08215, EC 1.1.1.-). Catalysed by methanogen homoisocitrate dehydrogenase: Metig_0040.

[Methanogenesis, CO2 => methane (module M00567, complete in this genome)]
(1) CO2 <=> Formylmethanofuran. Formylmethanofuran + 2 Oxidized ferredoxin + H2O <=> Methanofuran + 2 Reduced ferredoxin + CO2 + 2 H+ (R03015, EC 1.2.7.12). Catalysed by formylmethanofuran dehydrogenase subunit A: Metig_0320, Metig_0472; formylmethanofuran dehydrogenase subunit B: Metig_0322, Metig_0931, Metig_1194; formylmethanofuran dehydrogenase subunit C: Metig_0321, Metig_0473; formylmethanofuran dehydrogenase subunit D: Metig_0471; 4Fe-4S ferredoxin: Metig_0468; 4Fe-4S ferredoxin: Metig_0469; 4Fe-4S ferredoxin: Metig_0470; formylmethanofuran dehydrogenase subunit E: Metig_0293, Metig_0319.
(2) Formylmethanofuran <=> 5-Formyl-5,6,7,8-tetrahydromethanopterin. Formylmethanofuran + 5,6,7,8-Tetrahydromethanopterin <=> Methanofuran + 5-Formyl-5,6,7,8-tetrahydromethanopterin (R03390, EC 2.3.1.101). Catalysed by formylmethanofuran--tetrahydromethanopterin N-formyltransferase: Metig_0697.
(3) 5-Formyl-5,6,7,8-tetrahydromethanopterin <=> 5,10-Methenyltetrahydromethanopterin. 5,10-Methenyltetrahydromethanopterin + H2O <=> 5-Formyl-5,6,7,8-tetrahydromethanopterin + H+ (R03464, EC 3.5.4.27). Catalysed by methenyltetrahydromethanopterin cyclohydrolase: Metig_0087.
(4) 5,10-Methenyltetrahydromethanopterin => 5,10-Methylenetetrahydromethanopterin. 5,10-Methenyltetrahydromethanopterin + Hydrogen <=> 5,10-Methylenetetrahydromethanopterin + H+ (R04455, EC 1.12.98.2). Catalysed by 5,10-methenyltetrahydromethanopterin hydrogenase: Metig_1130.
(5) 5,10-Methylenetetrahydromethanopterin <=> 5-Methyl-5,6,7,8-tetrahydromethanopterin. 5,10-Methylenetetrahydromethanopterin + Reduced coenzyme F420 <=> 5-Methyl-5,6,7,8-tetrahydromethanopterin + Coenzyme F420 (R04464, EC 1.5.98.2). Catalysed by 5,10-methylenetetrahydromethanopterin reductase: Metig_1293.
(6) 5-Methyl-5,6,7,8-tetrahydromethanopterin + Coenzyme M => 2-(Methylthio)ethanesulfonate. 5-Methyl-5,6,7,8-tetrahydromethanopterin + Coenzyme M + 2 Sodium cation(side 1) <=> 5,6,7,8-Tetrahydromethanopterin + 2-(Methylthio)ethanesulfonate + 2 Sodium cation(side 2) (R04347, EC 7.2.1.4). Catalysed by tetrahydromethanopterin S-methyltransferase subunit A: Metig_1242, Metig_1243; tetrahydromethanopterin S-methyltransferase subunit B: Metig_1241; tetrahydromethanopterin S-methyltransferase subunit C: Metig_1240; tetrahydromethanopterin S-methyltransferase subunit D: Metig_1239; tetrahydromethanopterin S-methyltransferase subunit E: Metig_1238; tetrahydromethanopterin S-methyltransferase subunit G: Metig_1244; tetrahydromethanopterin S-methyltransferase subunit H: Metig_1245.
(7) 2-(Methylthio)ethanesulfonate + Coenzyme B <=> Methane + Coenzyme M 7-mercaptoheptanoylthreonine-phosphate heterodisulfide. Coenzyme B + 2-(Methylthio)ethanesulfonate <=> Coenzyme M 7-mercaptoheptanoylthreonine-phosphate heterodisulfide + Methane (R04541, EC 2.8.4.1). Catalysed by methyl-coenzyme M reductase alpha subunit: Metig_0445, Metig_1237; methyl-coenzyme M reductase beta subunit: Metig_0442, Metig_1233; methyl-coenzyme M reductase gamma subunit: Metig_0444, Metig_1236.
(8) Coenzyme M 7-mercaptoheptanoylthreonine-phosphate heterodisulfide <=> Coenzyme B + Coenzyme M. Coenzyme B + Coenzyme M + 2 Oxidized ferredoxin <=> Coenzyme M 7-mercaptoheptanoylthreonine-phosphate heterodisulfide + 2 Reduced ferredoxin + 2 H+ (R11931, EC 1.8.7.3). Catalysed by heterodisulfide reductase subunit A2: Metig_0926, Metig_1195; heterodisulfide reductase subunit B2: Metig_0266, Metig_0423; heterodisulfide reductase subunit C2: Metig_0267, Metig_0422. Alternatively: Coenzyme B + Coenzyme M + 2 Coenzyme F420 + 2 Reduced ferredoxin + 2 H+ <=> Coenzyme M 7-mercaptoheptanoylthreonine-phosphate heterodisulfide + 2 Reduced coenzyme F420 + 2 Oxidized ferredoxin (R11928, EC 1.8.98.4). Catalysed by heterodisulfide reductase subunit A2: Metig_0926, Metig_1195; heterodisulfide reductase subunit B2: Metig_0266, Metig_0423; heterodisulfide reductase subunit C2: Metig_0267, Metig_0422. Alternatively: Coenzyme B + Coenzyme M + 2 Reduced ferredoxin + 2 H+ <=> Coenzyme M 7-mercaptoheptanoylthreonine-phosphate heterodisulfide + 2 Oxidized ferredoxin + 2 Hydrogen (R11943, EC 1.8.98.5). Catalysed by heterodisulfide reductase subunit A2: Metig_0926, Metig_1195; heterodisulfide reductase subunit B2: Metig_0266, Metig_0423; heterodisulfide reductase subunit C2: Metig_0267, Metig_0422; F420-non-reducing hydrogenase large subunit: Metig_0929, Metig_1197; F420-non-reducing hydrogenase iron-sulfur subunit: Metig_0927, Metig_1199; F420-non-reducing hydrogenase small subunit: Metig_0928, Metig_1198. Alternatively: Coenzyme B + Coenzyme M + 2 Reduced ferredoxin + 2 CO2 + 2 H+ <=> Coenzyme M 7-mercaptoheptanoylthreonine-phosphate heterodisulfide + 2 Oxidized ferredoxin + 2 Formate (R11944, EC 1.8.98.6). Catalysed by formate dehydrogenase (coenzyme F420) beta subunit: Metig_1191; heterodisulfide reductase subunit A2: Metig_0926, Metig_1195; heterodisulfide reductase subunit B2: Metig_0266, Metig_0423; heterodisulfide reductase subunit C2: Metig_0267, Metig_0422; F420-non-reducing hydrogenase iron-sulfur subunit: Metig_0927, Metig_1199; formate dehydrogenase (coenzyme F420) alpha subunit: Metig_0762, Metig_1192.

[F420 biosynthesis, archaea (module M00378, complete in this genome)]
(1) 5-Amino-6-(1-D-ribitylamino)uracil <=> 5-Amino-5-(4-hydroxybenzyl)-6-(D-ribitylimino)-5,6-dihydrouracil. 5-Amino-6-(1-D-ribitylamino)uracil + L-Tyrosine + S-Adenosyl-L-methionine <=> 5-Amino-5-(4-hydroxybenzyl)-6-(D-ribitylimino)-5,6-dihydrouracil + Iminoglycine + L-Methionine + 5'-Deoxyadenosine (R12161, EC 2.5.1.147). Catalysed by 5-amino-6-(D-ribitylamino)uracil---L-tyrosine 4-hydroxyphenyl transferase: Metig_1294.
(2) 5-Amino-5-(4-hydroxybenzyl)-6-(D-ribitylimino)-5,6-dihydrouracil <=> 7,8-Didemethyl-8-hydroxy-5-deazariboflavin. 5-Amino-5-(4-hydroxybenzyl)-6-(D-ribitylimino)-5,6-dihydrouracil + S-Adenosyl-L-methionine <=> 7,8-Didemethyl-8-hydroxy-5-deazariboflavin + Ammonia + L-Methionine + 5'-Deoxyadenosine (R12162, EC 4.3.1.32). Catalysed by 7,8-didemethyl-8-hydroxy-5-deazariboflavin synthase: Metig_0642.
(3) New starting compound: (2S)-2-Phospholactate <=> (2S)-Lactyl-2-diphospho-5'-guanosine. (2S)-2-Phospholactate + GTP <=> (2S)-Lactyl-2-diphospho-5'-guanosine + Diphosphate (R09397, EC 2.7.7.68). Catalysed by 2-phospho-L-lactate/phosphoenolpyruvate guanylyltransferase: Metig_1008.
(4) (2S)-Lactyl-2-diphospho-5'-guanosine + 7,8-Didemethyl-8-hydroxy-5-deazariboflavin <=> Coenzyme F420-0. 7,8-Didemethyl-8-hydroxy-5-deazariboflavin + (2S)-Lactyl-2-diphospho-5'-guanosine <=> Coenzyme F420-0 + GMP (R09398, EC 2.7.8.28). Catalysed by LPPG:FO 2-phospho-L-lactate transferase: Metig_1491.
(5) Coenzyme F420-0 <=> Coenzyme F420-1. Coenzyme F420-0 + GTP + L-Glutamate <=> Coenzyme F420-1 + GDP + Orthophosphate (R09399, EC 6.3.2.31). Catalysed by coenzyme F420-0:L-glutamate ligase / coenzyme F420-1:gamma-L-glutamate ligase: Metig_1183.
(6) Coenzyme F420-1 <=> Coenzyme F420. Coenzyme F420-1 + GTP + L-Glutamate <=> Coenzyme F420 + GDP + Orthophosphate (R09400, EC 6.3.2.34). Catalysed by coenzyme F420-0:L-glutamate ligase / coenzyme F420-1:gamma-L-glutamate ligase: Metig_1183.

[Coenzyme M biosynthesis (module M00358, complete in this genome)]
(1) Phosphoenolpyruvate <=> (2R)-O-Phospho-3-sulfolactate. (2R)-O-Phospho-3-sulfolactate <=> Sulfite + Phosphoenolpyruvate (R07476, EC 4.4.1.19). Catalysed by phosphosulfolactate synthase: Metig_0856.
(2) (2R)-O-Phospho-3-sulfolactate <=> (2R)-3-Sulfolactate. (2R)-O-Phospho-3-sulfolactate + H2O <=> (2R)-3-Sulfolactate + Orthophosphate (R05789, EC 3.1.3.71). Catalysed by 2-phosphosulfolactate phosphatase: Metig_0564.
(3) (2R)-3-Sulfolactate <=> 3-Sulfopyruvate. (2R)-3-Sulfolactate + NAD+ <=> 3-Sulfopyruvate + NADH + H+ (R07136, EC 1.1.1.337, 1.1.1.37). Catalysed by malate dehydrogenase: Metig_0031; L-2-hydroxycarboxylate dehydrogenase (NAD+): Metig_0716.
(4) 3-Sulfopyruvate <=> Sulfoacetaldehyde. 3-Sulfopyruvate <=> Sulfoacetaldehyde + CO2 (R05774, EC 4.1.1.79). Catalysed by sulfopyruvate decarboxylase subunit alpha: Metig_1689; sulfopyruvate decarboxylase subunit beta: Metig_0933.
(5) Sulfoacetaldehyde <=> Coenzyme M. [Protein]-S-sulfanyl-L-cysteine + Sulfoacetaldehyde + 4 Reduced ferredoxin + 4 H+ <=> [Protein]-L-cysteine + Coenzyme M + 4 Oxidized ferredoxin (R09153, EC 2.8.1.17). Catalysed by sulfoacetaldehyde sulfurtransferase: Metig_0453.

[Incomplete reductive citrate cycle, acetyl-CoA => oxoglutarate (module M00620, complete in this genome)]
(1) Acetyl-CoA <=> Pyruvate. 2 Reduced ferredoxin + Acetyl-CoA + CO2 + 2 H+ <=> 2 Oxidized ferredoxin + Pyruvate + CoA (R01196, EC 1.2.7.1, 1.2.7.11). Catalysed by pyruvate ferredoxin oxidoreductase alpha subunit: Metig_1355; pyruvate ferredoxin oxidoreductase beta subunit: Metig_1356; pyruvate ferredoxin oxidoreductase delta subunit: Metig_1354; pyruvate ferredoxin oxidoreductase gamma subunit: Metig_1353; 2-oxoglutarate/2-oxoacid ferredoxin oxidoreductase subunit alpha: Metig_1090; 2-oxoglutarate/2-oxoacid ferredoxin oxidoreductase subunit beta: Metig_1429.
(2) Pyruvate <=> Oxaloacetate. ATP + Pyruvate + HCO3- <=> ADP + Orthophosphate + Oxaloacetate (R00344, EC 6.4.1.1). Catalysed by pyruvate carboxylase subunit A: Metig_1368.
(3) Oxaloacetate <=> (S)-Malate. (S)-Malate + NAD+ <=> Oxaloacetate + NADH + H+ (R00342, EC 1.1.1.37). Catalysed by malate dehydrogenase: Metig_0031.
(4) (S)-Malate <=> Fumarate. Reaction R01082.
(5) Fumarate <=> Succinate. Reaction R10660.
(6) Succinate <=> Succinyl-CoA. Reaction R00405.
(7) Succinyl-CoA <=> 2-Oxoglutarate. 2 Reduced ferredoxin + Succinyl-CoA + CO2 + 2 H+ <=> 2 Oxidized ferredoxin + 2-Oxoglutarate + CoA (R01197, EC 1.2.7.11, 1.2.7.3). Catalysed by 2-oxoglutarate/2-oxoacid ferredoxin oxidoreductase subunit alpha: Metig_1090; 2-oxoglutarate/2-oxoacid ferredoxin oxidoreductase subunit beta: Metig_1429.

[Pentose phosphate pathway, non-oxidative phase, fructose-6P => ribose-5P (module M00007, complete in this genome)]
(1) D-Fructose 6-phosphate + D-Glyceraldehyde 3-phosphate <=> D-Erythrose 4-phosphate + D-Xylulose 5-phosphate. Reaction R01067.
(2) D-Erythrose 4-phosphate + D-Fructose 6-phosphate <=> Sedoheptulose 7-phosphate + D-Glyceraldehyde 3-phosphate. Sedoheptulose 7-phosphate + D-Glyceraldehyde 3-phosphate <=> D-Erythrose 4-phosphate + D-Fructose 6-phosphate (R08575, EC 2.2.1.2). Catalysed by transaldolase: Metig_0188.
(3) Sedoheptulose 7-phosphate + D-Glyceraldehyde 3-phosphate <=> D-Ribose 5-phosphate + D-Xylulose 5-phosphate. Reaction R01641.
(4) D-Xylulose 5-phosphate <=> D-Ribulose 5-phosphate. D-Ribulose 5-phosphate <=> D-Xylulose 5-phosphate (R01529, EC 5.1.3.1). Catalysed by ribulose-phosphate 3-epimerase: Metig_0683.
(5) D-Ribulose 5-phosphate <=> D-Ribose 5-phosphate. D-Ribose 5-phosphate <=> D-Ribulose 5-phosphate (R01056, EC 5.3.1.6). Catalysed by ribose 5-phosphate isomerase A: Metig_1322.

[Acetyl-CoA pathway, CO2 => acetyl-CoA (module M00422, complete in this genome)]
(1) CO2 <=> CO. CO + H2O + 2 Oxidized ferredoxin <=> CO2 + 2 Reduced ferredoxin + 2 H+ (R07157, EC 1.2.7.4). Catalysed by anaerobic carbon-monoxide dehydrogenase, CODH/ACS complex subunit alpha: Metig_1381; anaerobic carbon-monoxide dehydrogenase, CODH/ACS complex subunit epsilon: Metig_1380; anaerobic carbon-monoxide dehydrogenase iron sulfur subunit: Metig_0289, Metig_1357, Metig_1358, Metig_1379; anaerobic carbon-monoxide dehydrogenase catalytic subunit: Metig_0288, Metig_0357.
(2) CO <=> Acetyl-CoA. Acetyl-CoA + 5,6,7,8-Tetrahydromethanopterin <=> CoA + 5-Methyl-5,6,7,8-tetrahydromethanopterin + CO (R09096). Catalysed by acetyl-CoA decarbonylase/synthase, CODH/ACS complex subunit beta: Metig_1378, Metig_1382; acetyl-CoA decarbonylase/synthase, CODH/ACS complex subunit delta: Metig_1085; acetyl-CoA decarbonylase/synthase, CODH/ACS complex subunit gamma: Metig_1086. Alternatively: Acetyl-CoA + Tetrahydrosarcinapterin <=> CoA + 5-Methyl-H4SPT + CO (R10219). Catalysed by acetyl-CoA decarbonylase/synthase, CODH/ACS complex subunit beta: Metig_1378, Metig_1382; acetyl-CoA decarbonylase/synthase, CODH/ACS complex subunit delta: Metig_1085; acetyl-CoA decarbonylase/synthase, CODH/ACS complex subunit gamma: Metig_1086.

[Pentose phosphate pathway, archaea, fructose-6P => ribose-5P (module M00580, complete in this genome)]
(1) D-Fructose 6-phosphate <=> D-arabino-Hex-3-ulose 6-phosphate. D-arabino-Hex-3-ulose 6-phosphate <=> D-Fructose 6-phosphate (R05339, EC 5.3.1.27). Catalysed by 6-phospho-3-hexuloisomerase: Metig_1088.
(2) D-arabino-Hex-3-ulose 6-phosphate <=> D-Ribulose 5-phosphate. D-Ribulose 5-phosphate + Formaldehyde <=> D-arabino-Hex-3-ulose 6-phosphate (R05338, EC 4.1.2.43). Catalysed by 3-hexulose-6-phosphate synthase: Metig_0604; bifunctional enzyme Fae/Hps: Metig_0664.
(3) D-Ribulose 5-phosphate <=> D-Ribose 5-phosphate. Reaction R01056 (Metig_1322), as in step 5 of module M00007.

[Further reactions]
- Acetoacetyl-CoA <=> Acetyl-CoA. 2 Acetyl-CoA <=> CoA + Acetoacetyl-CoA (R00238, EC 2.3.1.9). Catalysed by acetyl-CoA C-acetyltransferase: Metig_1443.
- Pyruvate <=> Phosphoenolpyruvate. ATP + Pyruvate + H2O <=> AMP + Phosphoenolpyruvate + Orthophosphate (R00199, EC 2.7.9.2). Catalysed by pyruvate, water dikinase: Metig_0773.
- CO2 + D-Ribulose 1,5-bisphosphate <=> 3-Phospho-D-glycerate. D-Ribulose 1,5-bisphosphate + CO2 + H2O <=> 2 3-Phospho-D-glycerate (R00024, EC 4.1.1.39). Catalysed by ribulose-bisphosphate carboxylase large chain: Metig_1280.
- D-Glyceraldehyde 3-phosphate <=> Glycerone phosphate (R01015, EC 5.3.1.1). Catalysed by triosephosphate isomerase (TIM): Metig_0363.
- D-Glyceraldehyde 3-phosphate + Glycerone phosphate <=> D-Fructose 1,6-bisphosphate. D-Fructose 1,6-bisphosphate <=> Glycerone phosphate + D-Glyceraldehyde 3-phosphate (R01068, EC 4.1.2.13). Catalysed by fructose 1,6-bisphosphate aldolase/phosphatase: Metig_0395; fructose-bisphosphate aldolase / 6-deoxy-5-ketofructose 1-phosphate synthase: Metig_0068; fructose-bisphosphate aldolase / 2-amino-3,7-dideoxy-D-threo-hept-6-ulosonate synthase: Metig_0643.
- D-Fructose 1,6-bisphosphate <=> D-Fructose 6-phosphate. D-Fructose 1,6-bisphosphate + H2O <=> D-Fructose 6-phosphate + Orthophosphate (R00762, EC 3.1.3.11). Catalysed by fructose 1,6-bisphosphate aldolase/phosphatase: Metig_0395.
- Glycine <=> L-Serine. 5,10-Methylenetetrahydrofolate + Glycine + H2O <=> Tetrahydrofolate + L-Serine (R00945, EC 2.1.2.1). Catalysed by glycine hydroxymethyltransferase: Metig_0039.
- 2-Phospho-D-glycerate <=> Phosphoenolpyruvate. 2-Phospho-D-glycerate <=> Phosphoenolpyruvate + H2O (R00658, EC 4.2.1.11). Catalysed by enolase 1/2/3: Metig_0824.
- Acetyl-CoA + Tetrahydrofolate <=> CO + 5-Methyltetrahydrofolate. Tetrahydrofolate + Acetyl-CoA <=> 5-Methyltetrahydrofolate + CoA + CO (R10243, EC 2.1.1.258, 2.3.1.169). Catalysed by acetyl-CoA decarbonylase/synthase, CODH/ACS complex subunit delta: Metig_1085; acetyl-CoA decarbonylase/synthase, CODH/ACS complex subunit gamma: Metig_1086.
- L-Aspartate <=> 4-Phospho-L-aspartate. ATP + L-Aspartate <=> ADP + 4-Phospho-L-aspartate (R00480, EC 2.7.2.4). Catalysed by aspartate kinase: Metig_1314.
- 4-Phospho-L-aspartate <=> L-Aspartate 4-semialdehyde. L-Aspartate 4-semialdehyde + Orthophosphate + NADP+ <=> 4-Phospho-L-aspartate + NADPH + H+ (R02291, EC 1.2.1.11). Catalysed by aspartate-semialdehyde dehydrogenase: Metig_0651.
- Dimethylamine <=> 2-(Methylthio)ethanesulfonate. Dimethylamine + Coenzyme M <=> 2-(Methylthio)ethanesulfonate + Methylamine (R09999, EC 2.1.1.247, 2.1.1.249). Catalysed by dimethylamine corrinoid protein: Metig_0678.
- Nickel-sirohydrochlorin a,c-diamide <=> 15,17(3)-Seco-F430-17(3)-acid. ATP + Nickel-sirohydrochlorin a,c-diamide + 3 Reduced acceptor + H2O <=> ADP + Orthophosphate + 15,17(3)-Seco-F430-17(3)-acid + 3 Acceptor (R11628, EC 6.3.3.7). Catalysed by Ni-sirohydrochlorin a,c-diamide reductive cyclase subunit CfbD: Metig_1723.
- 15,17(3)-Seco-F430-17(3)-acid <=> Coenzyme F430. 15,17(3)-Seco-F430-17(3)-acid + ATP <=> Coenzyme F430 + ADP + Orthophosphate (R11629, EC 6.4.1.9). Catalysed by coenzyme F430 synthetase: Metig_0368.
- Phosphoenolpyruvate <=> Enolpyruvoyl-2-diphospho-5'-guanosine. Phosphoenolpyruvate + GTP <=> Enolpyruvoyl-2-diphospho-5'-guanosine + Diphosphate (R12646, EC 2.7.7.105). Catalysed by 2-phospho-L-lactate/phosphoenolpyruvate guanylyltransferase: Metig_1008.
- Enolpyruvoyl-2-diphospho-5'-guanosine + 7,8-Didemethyl-8-hydroxy-5-deazariboflavin <=> Dehydro coenzyme F420-0. Enolpyruvoyl-2-diphospho-5'-guanosine + 7,8-Didemethyl-8-hydroxy-5-deazariboflavin <=> GMP + Dehydro coenzyme F420-0 (R12648, EC 2.7.8.28). Catalysed by LPPG:FO 2-phospho-L-lactate transferase: Metig_1491.
- (S)-4-Amino-5-oxopentanoate <=> 5-Aminolevulinate. 5-Aminolevulinate <=> (S)-4-Amino-5-oxopentanoate (R02272, EC 5.4.3.8). Catalysed by glutamate-1-semialdehyde 2,1-aminomutase: Metig_1105.
- 3-Phospho-D-glycerate <=> 3-Phosphonooxypyruvate. 3-Phospho-D-glycerate + NAD+ <=> 3-Phosphonooxypyruvate + NADH + H+ (R01513, EC 1.1.1.95). Catalysed by D-3-phosphoglycerate dehydrogenase / 2-oxoglutarate reductase: Metig_0635.
- D-Fructose 6-phosphate <=> D-Fructose 1,6-bisphosphate. ADP + D-Fructose 6-phosphate <=> AMP + D-Fructose 1,6-bisphosphate (R05805, EC 2.7.1.146). Catalysed by ADP-dependent phosphofructokinase/glucokinase: Metig_1734.
- L-Serine <=> 5,10-Methylenetetrahydromethanopterin. L-Serine + 5,6,7,8-Tetrahydromethanopterin <=> 5,10-Methylenetetrahydromethanopterin + Glycine + H2O (R09099, EC 2.1.2.1). Catalysed by glycine hydroxymethyltransferase: Metig_0039.
- 2-Phospho-D-glycerate <=> 3-Phospho-D-glycerate (R01518, EC 5.4.2.12). Catalysed by 2,3-bisphosphoglycerate-independent phosphoglycerate mutase: Metig_1276, Metig_1760.
- Formate <=> CO2. Formate + Coenzyme F420 <=> CO2 + Reduced coenzyme F420 (R10797, EC 1.17.98.3). Catalysed by formate dehydrogenase (coenzyme F420) beta subunit: Metig_1191; formate dehydrogenase (coenzyme F420) alpha subunit: Metig_0762, Metig_1192.
- Formylmethanofuran <=> Formate. Formylmethanofuran + H2O <=> Formate + Methanofuran (R08060, EC 1.2.7.12). Catalysed by formylmethanofuran dehydrogenase subunit A: Metig_0320, Metig_0472; formylmethanofuran dehydrogenase subunit B: Metig_0322, Metig_0931, Metig_1194; formylmethanofuran dehydrogenase subunit C: Metig_0321, Metig_0473; formylmethanofuran dehydrogenase subunit D: Metig_0471; 4Fe-4S ferredoxin: Metig_0468; 4Fe-4S ferredoxin: Metig_0469; 4Fe-4S ferredoxin: Metig_0470; formylmethanofuran dehydrogenase subunit E: Metig_0293, Metig_0319.
- Links Coenzyme M + 5-Methyl-H4SPT and 2-(Methylthio)ethanesulfonate + Tetrahydrosarcinapterin. 5-Methyl-H4SPT + Coenzyme M + 2 Sodium cation(side 1) <=> Tetrahydrosarcinapterin + 2-(Methylthio)ethanesulfonate + 2 Sodium cation(side 2) (R12291, EC 7.2.1.4). Catalysed by tetrahydromethanopterin S-methyltransferase subunit A: Metig_1242, Metig_1243; tetrahydromethanopterin S-methyltransferase subunit B: Metig_1241; tetrahydromethanopterin S-methyltransferase subunit C: Metig_1240; tetrahydromethanopterin S-methyltransferase subunit D: Metig_1239; tetrahydromethanopterin S-methyltransferase subunit E: Metig_1238; tetrahydromethanopterin S-methyltransferase subunit G: Metig_1244; tetrahydromethanopterin S-methyltransferase subunit H: Metig_1245.
- Formaldehyde <=> 5,10-Methylenetetrahydromethanopterin. 5,6,7,8-Tetrahydromethanopterin + Formaldehyde <=> 5,10-Methylenetetrahydromethanopterin + H2O (R08058, EC 4.2.1.147). Catalysed by bifunctional enzyme Fae/Hps: Metig_0664.
- Coenzyme F420 <=> Reduced coenzyme F420. Coenzyme F420 + Hydrogen <=> Reduced coenzyme F420 (R03025, EC 1.12.98.1). Catalysed by coenzyme F420 hydrogenase subunit alpha: Metig_0358, Metig_1200, Metig_1795; coenzyme F420 hydrogenase subunit beta: Metig_0360, Metig_1038, Metig_1203, Metig_1792; coenzyme F420 hydrogenase subunit delta: Metig_0334, Metig_1201, Metig_1794; coenzyme F420 hydrogenase subunit gamma: Metig_0359, Metig_1202, Metig_1793.
- Coenzyme F420 <=> Coenzyme F420-3. ATP + Coenzyme F420 + L-Glutamate <=> ADP + Coenzyme F420-3 + Orthophosphate (R09401, EC 6.3.2.32). Catalysed by gamma-F420-2:alpha-L-glutamate ligase: Metig_0022.
- D-Glucose 1-phosphate <=> UDP-glucose. UTP + D-Glucose 1-phosphate <=> Diphosphate + UDP-glucose (R00289, EC 2.7.7.9). Catalysed by UTP--glucose-1-phosphate uridylyltransferase: Metig_0400.
- O-Phospho-L-serine <=> L-Serine. O-Phospho-L-serine + H2O <=> L-Serine + Orthophosphate (R00582, EC 3.1.3.3). Catalysed by phosphoserine phosphatase: Metig_0339.
- D-Fructose 1-phosphate <=> Glycerone phosphate. D-Fructose 1-phosphate <=> Glycerone phosphate + D-Glyceraldehyde (R02568, EC 4.1.2.13). Catalysed by fructose 1,6-bisphosphate aldolase/phosphatase: Metig_0395; fructose-bisphosphate aldolase / 6-deoxy-5-ketofructose 1-phosphate synthase: Metig_0068; fructose-bisphosphate aldolase / 2-amino-3,7-dideoxy-D-threo-hept-6-ulosonate synthase: Metig_0643.
- beta-D-Glucose <=> beta-D-Glucose 6-phosphate. beta-D-Glucose + ADP <=> beta-D-Glucose 6-phosphate + AMP (R09086, EC 2.7.1.147). Catalysed by ADP-dependent phosphofructokinase/glucokinase: Metig_1734.
- alpha-D-Glucose <=> alpha-D-Glucose 6-phosphate. alpha-D-Glucose + ADP <=> alpha-D-Glucose 6-phosphate + AMP (R09085, EC 2.7.1.147). Catalysed by ADP-dependent phosphofructokinase/glucokinase: Metig_1734.
- L-Homoserine <=> O-Phospho-L-homoserine. ATP + L-Homoserine <=> ADP + O-Phospho-L-homoserine (R01771, EC 2.7.1.39). Catalysed by homoserine kinase: Metig_1457.
- O-Phospho-L-homoserine <=> L-Threonine. O-Phospho-L-homoserine + H2O <=> L-Threonine + Orthophosphate (R01466, EC 4.2.3.1). Catalysed by threonine synthase: Metig_0121.
- (S)-Lactaldehyde <=> (S)-Lactate. (S)-Lactaldehyde + NAD+ + H2O <=> (S)-Lactate + NADH + H+ (R01446, EC 1.2.1.22). Catalysed by lactaldehyde dehydrogenase: Metig_0694.
- LL-2,6-Diaminoheptanedioate <=> meso-2,6-Diaminoheptanedioate (R02735, EC 5.1.1.7). Catalysed by diaminopimelate epimerase: Metig_0084.
- L-Fuculose 1-phosphate <=> (S)-Lactaldehyde + Glycerone phosphate. L-Fuculose 1-phosphate <=> Glycerone phosphate + (S)-Lactaldehyde (R02262, EC 4.1.2.17). Catalysed by L-fuculose-phosphate aldolase: Metig_1335.
- N-Succinyl-LL-2,6-diaminoheptanedioate <=> N-Succinyl-2-L-amino-6-oxoheptanedioate. N-Succinyl-LL-2,6-diaminoheptanedioate + 2-Oxoglutarate <=> N-Succinyl-2-L-amino-6-oxoheptanedioate + L-Glutamate (R04475, EC 2.6.1.17). Catalysed by acetylornithine/N-succinyldiaminopimelate aminotransferase: Metig_1182.
- 2,4-Diamino-6-nitrotoluene <=> 2,4-Diamino-6-hydroxylaminotoluene (R08034, EC 1.2.7.1, 1.2.7.4). Catalysed by pyruvate ferredoxin oxidoreductase alpha subunit: Metig_1355; pyruvate ferredoxin oxidoreductase beta subunit: Metig_1356; pyruvate ferredoxin oxidoreductase delta subunit: Metig_1354; pyruvate ferredoxin oxidoreductase gamma subunit: Metig_1353; anaerobic carbon-monoxide dehydrogenase iron sulfur subunit: Metig_0289, Metig_1357, Metig_1358, Metig_1379; anaerobic carbon-monoxide dehydrogenase catalytic subunit: Metig_0288, Metig_0357.

[Other genes on the map]
- Metig_0484: methyl coenzyme M reductase system, component A2 [K00400]
- Metig_0791: ABC transporter related protein [K00400]
- Metig_1235: methyl-coenzyme M reductase I operon protein C [K03421]
- Metig_0443: methyl-coenzyme M reductase operon protein D [K03422]
- Metig_1234: methyl-coenzyme M reductase operon protein D [K03422]

[Modules complete in this genome]
- Coenzyme M biosynthesis (M00358)
- Pentose phosphate pathway, non-oxidative phase, fructose-6P => ribose-5P (M00007)
- F420 biosynthesis, archaea (M00378)
- Incomplete reductive citrate cycle, acetyl-CoA => oxoglutarate (M00620)
- Acetyl-CoA pathway, CO2 => acetyl-CoA (M00422)
- 2-Oxocarboxylic acid chain extension, 2-oxoglutarate => 2-oxoadipate => 2-oxopimelate => 2-oxosuberate (M00608)
- Methanogenesis, CO2 => methane (M00567)
- Pentose phosphate pathway, archaea, fructose-6P => ribose-5P (M00580)

[Related pathways]
- Glycolysis / Gluconeogenesis; Citrate cycle (TCA cycle); Pentose phosphate pathway; Fructose and mannose metabolism; Ascorbate and aldarate metabolism; Purine metabolism; Glycine, serine and threonine metabolism; Lysine biosynthesis; Lysine degradation; Tyrosine metabolism; Phenylalanine metabolism; Inositol phosphate metabolism; Pyruvate metabolism; Aminobenzoate degradation; Glyoxylate and dicarboxylate metabolism; Nitrotoluene degradation; Methane metabolism; Carbon fixation by Calvin cycle; Other carbon fixation pathways; Vitamin B6 metabolism; Nicotinate and nicotinamide metabolism; Nitrogen metabolism; Sulfur metabolism
